Phosphatidylcholine Biosynthesis PC(10:0/23:1(11Z)) (SMP0002621, PW002891)

Organism: Saccharomyces cerevisiae
Category: Metabolite Pathway / Metabolic

Description
Phosphatidyl ethanolamine reacts with S-adenosylmethionine through a phosphatdylethanolamine N-methyltransferase resulting in the release of hydrogen ion and S-adenosylhomocysteine an a PE-NMe. The PE-NMe reacts with S'-adenosylmethionine through a phosphotidyl-N-methylethanolamine N-methyltransferase resulting in the release of hydrogen ion, s-adenosylhomocysteine and PE-NMe2. The PE-NMe2 reacts with s-adenosylmethionine through a phosphotidyl-N-methylethanolamine N-methyltransferase resuilting in the release of hydrogen ion, s-adenosylhomocysteine and PC

Steps
1. PE(10:0/23:1(11Z)) + S-Adenosylmethionine => S-Adenosylhomocysteine + PE-NMe(10:0/23:1(11Z)) + Hydrogen Ion; catalysed by Phosphatidylethanolamine N-methyltransferase (CHO2); EC 2.1.1.17
2. PE-NMe(10:0/23:1(11Z)) + S-Adenosylmethionine => S-Adenosylhomocysteine + Hydrogen Ion + PE-NMe2(10:0/23:1(11Z)); catalysed by Phosphatidyl-N-methylethanolamine N-methyltransferase (OPI3); EC 2.1.1.17,2.1.1.71
3. PE-NMe2(10:0/23:1(11Z)) + S-Adenosylmethionine => S-Adenosylhomocysteine + Hydrogen Ion + PC(10:0/23:1(11Z)); catalysed by Phosphatidyl-N-methylethanolamine N-methyltransferase (OPI3)

Proteins
Phosphatidyl-N-methylethanolamine N-methyltransferase (OPI3, P05375); Phosphatidylethanolamine N-methyltransferase (CHO2, P05374)

Metabolites
Hydrogen Ion; PC(10:0/23:1(11Z)); PE(10:0/23:1(11Z)); PE-NMe(10:0/23:1(11Z)); PE-NMe2(10:0/23:1(11Z)); S-Adenosylhomocysteine; S-Adenosylmethionine

References
PMID 20656373, PMID 11115895, PMID 16246068, PMID 8585325, PMID 2445736, PMID 9169869, PMID 8840504, PMID 8641269